One subsystem of output_orthofinder_from_IAI1 (PaulineGHG/aucomana), a genome-scale metabolic model of an organism or community that the file does not name: 6 reactions and 8 genes.

1. aspartate-semialdehyde dehydrogenase, NAD(P)-binding
   NADP+ + L-aspartate 4-semialdehyde + phosphate <=> L-aspartyl-4-phosphate + NADPH + H+  (cytosol)
   Genes: LF82_0161

2. fused aspartokinase I; homoserine dehydrogenase I
   L-aspartate + ATP => L-aspartyl-4-phosphate + ADP  (cytosol)
   Genes: (LF82_2259) or (LF82_1239) or (LF82_1327)

3. diaminopimelate epimerase
   L,L-diaminopimelate <=> meso-diaminopimelate  (cytosol)
   Genes: LF82_0441

4. diaminopimelate decarboxylase, PLP-binding
   meso-diaminopimelate + H+ => L-lysine + CO2  (cytosol)
   Genes: LF82_1238

5. dihydrodipicolinate synthase
   pyruvate + L-aspartate 4-semialdehyde => (2S,4S)-4-hydroxy-2,3,4,5-tetrahydrodipicolinate + H2O + H+  (cytosol)
   Genes: LF82_0437

6. dihydrodipicolinate reductase
   (2S,4S)-4-hydroxy-2,3,4,5-tetrahydrodipicolinate + NAD(P)H + H+ => (S)-2,3,4,5-tetrahydrodipicolinate + NAD(P)+ + H2O  (cytosol)
   Genes: LF82_0438

Subsystem: L-lysine biosynthesis VI